Exchange and demand reactions in Faecalibaculum rodentium
Subsystem of 1702221.0 (lanl/friendlyNets), a genome-scale metabolic model of Faecalibaculum rodentium. It holds 86 reactions.

Boundary reactions, extracellular space, both ways: H+; Fumarate; Galactose; Succinate; L-methionine R-oxide; Pb; L-alanylglycine; ala-L-Thr-L; ala-L-glu-L; Salicin; Cd2+; GLUM; D-Fructose; Glycerol-3-phosphate; Ca2+; Cu2+; L-Leucine; D-Mannitol; chromate; Cys-Gly; NH3; Maltose; K+; Glycerol; Gly-Met; Phosphate; L-Methionine; ala-L-asp-L; Sucrose; Dulcose; Gly-Phe; Spermidine; D-Methionine; N-Acetyl-D-glucosamine; Gly-Cys; Ursin; LACT; Putrescine; Gly-Gln; Sorbitol; D-Mannose; Fe2+; Gly-Tyr; Na+; Co2+; L-Methionine S-oxide; Hg2+; Ala-Leu; gly-asp-L; D-Glucose; TRHL; gly-pro-L; Mg; Gly-Leu; L-Isoleucine; gly-glu-L; Ala-Gln; Uracil; L-Glutamine; met-L-ala-L; L-Valine; gly-asn-L; Ala-His; CELB; H2O; fe3; O2; CO2.

Boundary reactions, cytosol, leaves the system: Biomass; glycogen(n-1); S-Adenosyl-4-methylthio-2-oxobutanoate.

Boundary reactions, extracellular space, enters the system: Thiamin; Mn2+; Deoxyadenosine; Folate; Riboflavin; Adenosine; GSH; Zn2+; 8-Amino-7-oxononanoate; Heme; Dephospho-CoA; Cl-; 1,2-Diacyl-sn-glycerol dioctadecanoyl; Ala-Ala.

Boundary reactions, extracellular space, leaves the system: 7-8-Diaminononanoate.